One subsystem of AGORA2 Escherichia coli KTE231, a genome-scale metabolic model of Escherichia coli KTE231, version 2.01: 18 reactions and 28 genes.

reaction | equation | compartment | EC | gene rule | PMID
5-Hydroxy-L-Tryptophan Decarboxy-Lyase | 5-hydroxy-L-tryptophan + proton => Carbon dioxide + Serotonin | cytosol | 4.1.1.28 | WP_001005579.1 or WC9_RS03365 | -
5-Hydroxykynurenamine Decarboxy-Lyase | 5-hydroxykynurenine + proton => 5-Hydroxykynurenamine + Carbon dioxide | cytosol | 4.1.1.28 | WC9_RS03365 or WP_001005579.1 | -
Acetyl Coenzyme A C-Acetyltransferase | 2 Acetyl-CoA <=> Acetoacetyl-CoA + Coenzyme A | cytosol | 2.3.1.9 | (WP_000531919.1 or WC9_RS12435 or WC9_RS11860 or WC9_RS03935 or WP_000438702.1) or (WC9_RS09530 or WP_000786526.1 or WP_000656042.1 or WC9_RS12435 or WC9_RS11860 or WC9_RS03935) | -
anthranilate synthase | chorismate + L-glutamine => anthranilate + L-glutamate + proton + Pyruvate | cytosol | 4.1.3.27 | 1169323.3.1408_2_5.peg or 1169323.3.1409_1.peg | -
anthranilate phosphoribosyltransferase | anthranilate + 5-Phospho-alpha-D-ribose 1-diphosphate => Diphosphate + N-(5-Phospho-D-ribosyl)anthranilate | cytosol | 2.4.2.18 | 1169323.3.1408_2_5.peg | -
phosphoribosylanthranilate isomerase | N-(5-Phospho-D-ribosyl)anthranilate <=> 1-(2-Carboxyphenylamino)-1-deoxy-D-ribulose 5-phosphate | cytosol | 5.3.1.24 | 1169323.3.1407_9_6.peg | -
indole-3-glycerol-phosphate synthase | 1-(2-Carboxyphenylamino)-1-deoxy-D-ribulose 5-phosphate + proton => C-(3-Indolyl)-glycerol 3-phosphate + Carbon dioxide + Water | cytosol | 4.1.1.48 | 1169323.3.1407_9_6.peg | -
tryptophan synthase (indoleglycerol phosphate) | C-(3-Indolyl)-glycerol 3-phosphate + L-serine => Glyceraldehyde 3-phosphate + Water + L-tryptophan | cytosol | 4.2.1.20 | 1169323.3.1405_10.peg or 1169323.3.1406_11.peg | -
(1S,2R)-1-C-(indol-3-yl)glycerol 3-phosphate | C-(3-Indolyl)-glycerol 3-phosphate <=> Glyceraldehyde 3-phosphate + Indole | cytosol | 4.2.1.20 | (WC9_RS17455 and WC9_RS17460) or WC9_RS23185 | -
tryptophan synthase (indole) | Indole + L-serine => Water + L-tryptophan | cytosol | 4.2.1.122, 4.2.1.20 | (WC9_RS17460 and WC9_RS17455) or WC9_RS23185 | -
L-Tryptophan Decarboxy-Lyase | proton + L-tryptophan => Carbon dioxide + Tryptamine | cytosol | 4.1.1.28 | WC9_RS03365 or WP_001005579.1 | -
Tryptophan 2-monooxygenase | O2 + L-tryptophan => Carbon dioxide + Water + Indole-3-acetamide | cytosol | 1.13.12.3 | - | -
Tryptophanase (L-tryptophan) irreversible | Water + L-tryptophan => Indole + Ammonium + Pyruvate | cytosol | - | - | -
anthranilate synthase 2 | chorismate + Ammonium => anthranilate + Water + proton + Pyruvate | cytosol | 4.1.3.27 | (WC9_RS17440 and WC9_RS17445) or (WC9_RS23350 or WP_000052176.1) | -
5-(2-Formylethyl)-4,6-dihydroxypicolinate: NADP+ Oxidoreductase | 5-(beta-Formylethyl)-4,6-dihydroxypicolinate + Water + Nicotinamide adenine dinucleotide phosphate <=> 5-(beta-Carboxyethyl)-4,6-dihydroxypicolinate + 2 proton + Nicotinamide adenine dinucleotide phosphate - reduced | cytosol | - | WP_000799946.1 or WP_001289182.1 or WC9_RS06410 | -
5-(2-Formylethyl)-4,6-dihydroxypicolinate: NAD+ Oxidoreductase | 5-(beta-Formylethyl)-4,6-dihydroxypicolinate + Water + Nicotinamide adenine dinucleotide <=> 5-(beta-Carboxyethyl)-4,6-dihydroxypicolinate + 2 proton + Nicotinamide adenine dinucleotide - reduced | cytosol | - | WP_001289182.1 or WC9_RS06410 or WP_000799946.1 | -
Catalase | 2 3-hydroxyanthranilate + 4 O2 => Cinnavalininate + 2 Hydrogen peroxide + 4 proton + 2 superoxide | cytosol | 1.11.1.6 | WC9_RS03430 or WC9_RS15255 | -
Picolinic Acid Decarboxylase | cis,cis-2-amino-3-(3-oxoprop-1-enyl)but-2-enedioate + proton => 2-aminomuconate 6-semialdehyde(1-) + Carbon dioxide | cytosol | 4.1.1.45 | WP_001309803.1 | -

Genes: WP_001005579.1, WC9_RS03365, WP_000531919.1, WC9_RS12435, WC9_RS11860, WC9_RS03935, WP_000438702.1, WC9_RS09530, WP_000786526.1, WP_000656042.1, 1169323.3.1408_2_5.peg, 1169323.3.1409_1.peg, WC9_RS17440, WC9_RS17445, WC9_RS23350, WP_000052176.1, WP_000799946.1, WP_001289182.1, WC9_RS06410, WC9_RS03430, WC9_RS15255, 1169323.3.1407_9_6.peg, WP_001309803.1, 1169323.3.1405_10.peg, 1169323.3.1406_11.peg, WC9_RS17460, WC9_RS17455, WC9_RS23185

Subsystem: Tryptophan metabolism